One subsystem of Lactobacillus sakei strain RI-496 (Tjmoutinho/Lactobacillus), a genome-scale metabolic model of Latilactobacillus sakei: 3 reactions and 4 genes.
The model file names no subsystems; reactions are grouped by the subsystem or pathway that their identifiers have in BiGG, VMH, KEGG or MetaCyc, so a group may be only a fragment of its pathway.

1. 4-hydroxy-5-phenyltetrahydro-1,3-oxazin-2-one:NAD+ oxidoreductase, EC 1.1.1.1
   NAD + 4-Hydroxy-5-phenyltetrahydro-1,3-oxazin-2-one ⇌ NADH + H+ + 5-Phenyl-1,3-oxazinane-2,4-dione  (cytosol)
   Genes: 1599__SBML_DOT?SBML_DOT__peg_._1750 or 1599__SBML_DOT?SBML_DOT__peg_._1933 or 1599__SBML_DOT?SBML_DOT__peg_._33 or 1599__SBML_DOT?SBML_DOT__peg_._805

2. alcophosphamide:NAD+ oxidoreductase, EC 1.1.1.1
   NADH + H+ + Aldophosphamide ⇌ NAD + Alcophosphamide  (cytosol)
   Genes: 1599__SBML_DOT?SBML_DOT__peg_._1750 or 1599__SBML_DOT?SBML_DOT__peg_._1933 or 1599__SBML_DOT?SBML_DOT__peg_._33 or 1599__SBML_DOT?SBML_DOT__peg_._805

3. 2-phenyl-1,3-propanediol monocarbamate:NAD+ oxidoreductase, EC 1.1.1.1
   NAD + 2-Phenyl-1,3-propanediol monocarbamate ⇌ NADH + H+ + 3-Carbamoyl-2-phenylpropionaldehyde  (cytosol)
   Genes: 1599__SBML_DOT?SBML_DOT__peg_._1750 or 1599__SBML_DOT?SBML_DOT__peg_._1933 or 1599__SBML_DOT?SBML_DOT__peg_._33 or 1599__SBML_DOT?SBML_DOT__peg_._805

Genes: 1599__SBML_DOT?SBML_DOT__peg_._1750, 1599__SBML_DOT?SBML_DOT__peg_._1933, 1599__SBML_DOT?SBML_DOT__peg_._33, 1599__SBML_DOT?SBML_DOT__peg_._805

Subsystem: Drug metabolism - cytochrome P450